One subsystem of AGORA2 Aeromonas hydrophila 187, a genome-scale metabolic model of Aeromonas hydrophila 187, version 2.01: 3 reactions and 2 genes.

- Glycodeoxycholic Acid + H2O -> deoxycholic acid + Glycine + H+ in the periplasm. Glycodeoxycholate hydrolysis by bile salt hydrolase (EC 3.5.1.24), periplasmatic, no gene assigned.
- 3alpha,7alpha,12alpha,24-Tetrahydroxy-5beta-cholestanoyl-CoA + NAD+ <-> 3alpha,7alpha,12alpha-trihydroxy-24-oxo-5beta-cholestan-26-oyl-CoA(4-) + H+ + NADH in the cytosol. rxn03289, encoded by F880_RS0113975 or F880_RS0117610.
- H2O + Taurodeoxycholic acid -> deoxycholic acid + Taurine in the periplasm. Taurodeoxycholate hydrolysis by bile salt hydrolase (EC 3.5.1.24), periplasmatic, no gene assigned.

Genes: F880_RS0113975, F880_RS0117610

Subsystem: Bile acid metabolism